KB1 (AGStecher/OMM12-Resource): 8-amino-7-oxononanoate biosynthesis IV
Organism: Enterococcus faecalis
27 reactions and 5 genes.

1. Dodecanoyl-[acyl-carrier protein]:malonyl-CoA C-acyltransferase(decarboxylating, oxoacyl- and enoyl-reducing) (rxn05324_c0), EC 1.3.1.9
   H+ + NADH + (2E)-Dodecenoyl-[acp] => NAD + Dodecanoyl-ACP  (cytosol)
   Genes: QQR11284_1 or QQR11360_1 or QQR12980_1

2. (3R)-3-Hydroxybutanoyl-[acyl-carrier-protein] hydro-lyase (rxn05329_c0), EC 4.2.1.59, 4.2.1.58, 4.2.1.60, 4.2.1.61
   (R)-3-Hydroxybutanoyl-[acyl-carrier protein] => H2O + But-2-enoyl-[acyl-carrier protein]  (cytosol)
   Genes: QQR11105_1 or QQR12978_1

3. Butyryl-[acyl-carrier protein]:malonyl-CoA C-acyltransferase(decarboxylating, oxoacyl- and enoyl-reducing) (rxn05322_c0), EC 1.3.1.9
   H+ + NADH + But-2-enoyl-[acyl-carrier protein] => NAD + Butyryl-ACP  (cytosol)
   Genes: QQR11284_1 or QQR11360_1 or QQR12980_1

4. 3-hydroxyacyl-[acyl-carrier-protein] dehydratase (n-C4:0) (rxn07981_c0), EC 4.2.1.59, 4.2.1.58, 4.2.1.60, 4.2.1.61
   (R)-3-Hydroxyacyl-[acyl-carrier protein] <=> H2O + But-2-enoyl-[acyl-carrier protein]  (cytosol)
   Genes: QQR11105_1 or QQR12978_1

5. (3R)-3-Hydroxybutanoyl-[acyl-carrier-protein] hydro-lyase (rxn05330_c0), EC 4.2.1.59, 4.2.1.58, 4.2.1.60, 4.2.1.61
   D-3-Hydroxyhexanoyl-[acp] <=> H2O + (2E)-Hexenoyl-[acp]  (cytosol)
   Genes: QQR11105_1 or QQR11284_1 or QQR11360_1 or QQR12978_1

6. Hexanoyl-[acyl-carrier protein]:malonyl-CoA C-acyltransferase(decarboxylating, oxoacyl- and enoyl-reducing) (rxn05326_c0), EC 1.3.1.9
   H+ + NADH + (2E)-Hexenoyl-[acp] => NAD + Hexanoyl-ACP  (cytosol)
   Genes: QQR11284_1 or QQR11360_1 or QQR12980_1

7. (3R)-3-Hydroxypalmitoyl-[acyl-carrier-protein] hydro-lyase (rxn05332_c0), EC 4.2.1.59, 4.2.1.58, 4.2.1.60, 4.2.1.61
   R-3-hydroxypalmitoyl-acyl-carrierprotein- <=> H2O + (2E)-Hexadecenoyl-[acp]  (cytosol)
   Genes: QQR11105_1 or QQR11284_1 or QQR11360_1 or QQR12978_1

8. Hexadecanoyl-[acyl-carrier protein]:malonyl-CoA C-acyltransferase(decarboxylating, oxoacyl- and enoyl-reducing) (rxn05328_c0), EC 1.3.1.9
   H+ + NADH + (2E)-Hexadecenoyl-[acp] => NAD + hexadecanoyl-acp  (cytosol)
   Genes: QQR11284_1 or QQR11360_1 or QQR12980_1

9. trans hexadecenoyl-[acp] reductase (rxn08392_c0), EC 1.3.1.9
   H+ + NADH + (2E)-Hexadecenoyl-[acp] => NAD + Palmitoyl-ACP  (cytosol)
   Genes: QQR12980_1

10. (3R)-3-Hydroxybutanoyl-[acyl-carrier-protein] hydro-lyase (rxn05333_c0), EC 4.2.1.59, 4.2.1.58, 4.2.1.60, 4.2.1.61
   (R)-3-Hydroxydecanoyl-[acyl-carrier protein] <=> H2O + (2E)-Decenoyl-[acp]  (cytosol)
   Genes: QQR11105_1 or QQR11284_1 or QQR11360_1 or QQR12978_1

11. Decanoyl-[acyl-carrier protein]:malonyl-CoA C-acyltransferase(decarboxylating, oxoacyl- and enoyl-reducing) (rxn05327_c0), EC 1.3.1.9
   H+ + NADH + (2E)-Decenoyl-[acp] => NAD + Decanoyl-ACP  (cytosol)
   Genes: QQR11284_1 or QQR11360_1 or QQR12980_1

12. (3R)-3-Hydroxybutanoyl-[acyl-carrier-protein] hydro-lyase (rxn05334_c0), EC 4.2.1.59, 4.2.1.58, 4.2.1.60, 4.2.1.61
   (R)-3-Hydroxyoctanoyl-[acyl-carrier protein] => H2O + (2E)-Octenoyl-[acp]  (cytosol)
   Genes: QQR11105_1 or QQR11284_1 or QQR11360_1 or QQR12978_1

13. Octanoyl-[acyl-carrier protein]:malonyl-CoA C-acyltransferase(decarboxylating, oxoacyl- and enoyl-reducing) (rxn05325_c0), EC 1.3.1.9
   H+ + NADH + (2E)-Octenoyl-[acp] => NAD + Octanoyl-ACP  (cytosol)
   Genes: QQR11284_1 or QQR11360_1 or QQR12980_1

14. (3R)-3-Hydroxypalmitoyl-[acyl-carrier-protein] hydro-lyase (rxn05335_c0), EC 4.2.1.59, 4.2.1.58, 4.2.1.60, 4.2.1.61
   HMA <=> H2O + (2E)-Tetradecenoyl-[acp]  (cytosol)
   Genes: QQR11105_1 or QQR11284_1 or QQR11360_1 or QQR12978_1

15. Tetradecanoyl-[acyl-carrier protein]:malonyl-CoA C-acyltransferase(decarboxylating, oxoacyl- and enoyl-reducing) (rxn05323_c0), EC 1.3.1.9
   H+ + NADH + (2E)-Tetradecenoyl-[acp] => NAD + Myristoyl-ACP  (cytosol)
   Genes: QQR11284_1 or QQR11360_1 or QQR12980_1

16. acyl-[acyl-carrier-protein]:NAD+ oxidoreductase (rxn05994_c0), EC 1.3.1.9
   H+ + NADH + trans-2,3-Dehydroacyl-[acyl-carrier protein] => NAD + Acyl-[acyl-carrier protein]  (cytosol)
   Genes: QQR12980_1

17. (3R)-3-Hydroxypalmitoyl-[acyl-carrier protein] hydro-lyase (rxn06698_c0), EC 4.2.1.59, 4.2.1.58, 4.2.1.60, 4.2.1.61
   R-3-hydroxypalmitoyl-acyl-carrierprotein- <=> H2O + 2-Hexadecenoyl-[acyl-carrier protein]  (cytosol)
   Genes: QQR11105_1 or QQR12978_1

18. rxn07579 (rxn07579_c0), EC 1.3.1.9
   H+ + NADH + (2E)-Octadecenoyl-[acp] => NAD + Stearoyl-[acyl-carrier protein]  (cytosol)
   Genes: QQR12980_1

19. 3-hydroxyacyl-[acyl-carrier-protein] dehydratase (n-C12:1) (rxn07976_c0), EC 4.2.1.59, 4.2.1.58, 4.2.1.60, 4.2.1.61
   (R)-3-hydroxy-cis-dodec-5-enoyl-[acyl-carrier protein] => H2O + trans-3-cis-5-dodecenoyl-[acyl-carrier protein]  (cytosol)
   Genes: QQR11105_1 or QQR12978_1

20. enoyl-[acyl-carrier-protein] reductase (NADH) (n-C12:1) (rxn08386_c0), EC 1.3.1.9
   H+ + NADH + trans-3-cis-5-dodecenoyl-[acyl-carrier protein] <=> NAD + cis-dodec-5-enoyl-[acyl-carrier protein]  (cytosol)
   Genes: QQR12980_1

21. 3-hydroxyacyl-[acyl-carrier-protein] dehydratase (n-C14:1) (rxn07977_c0), EC 4.2.1.59, 4.2.1.58, 4.2.1.60, 4.2.1.61
   (R)-3-hydroxy-cis-myristol-7-eoyl-[acyl-carrier protein] => H2O + trans-3-cis-7-myristoleoyl-[acyl-carrier protein]  (cytosol)
   Genes: QQR11105_1 or QQR12978_1

22. enoyl-[acyl-carrier-protein] reductase (NADH) (n-C14:1) (rxn08390_c0), EC 1.3.1.9
   H+ + NADH + trans-3-cis-7-myristoleoyl-[acyl-carrier protein] <=> NAD + Tetradecenoyl-ACP  (cytosol)
   Genes: QQR12980_1

23. 3-hydroxyacyl-[acyl-carrier-protein] dehydratase (n-C16:1) (rxn07978_c0), EC 4.2.1.59, 4.2.1.58, 4.2.1.60, 4.2.1.61
   (R)-3-hydroxy-cis-palm-9-eoyl-[acyl-carrier protein] => H2O + trans-3-cis-9-palmitoleoyl-[acyl-carrier protein]  (cytosol)
   Genes: QQR11105_1 or QQR12978_1

24. enoyl-[acyl-carrier-protein] reductase (NADH) (n-C16:1) (rxn08394_c0), EC 1.3.1.9
   H+ + NADH + trans-3-cis-9-palmitoleoyl-[acyl-carrier protein] <=> NAD + Hexadecenoyl-ACP  (cytosol)
   Genes: QQR12980_1

25. 3-hydroxyacyl-[acyl-carrier-protein] dehydratase (n-C18:0) (rxn07979_c0), EC 4.2.1.59, 4.2.1.58, 4.2.1.60, 4.2.1.61
   R-3-Hydroxyoctadecanoyl-acyl-carrierprotein- => H2O + trans-octadec-2-enoyl-[acyl-carrier protein]  (cytosol)
   Genes: QQR11105_1 or QQR12978_1

26. 3-hydroxyacyl-[acyl-carrier-protein] dehydratase (n-C18:1) (rxn07980_c0), EC 4.2.1.59, 4.2.1.58, 4.2.1.60, 4.2.1.61
   (R)-3-hydroxy-cis-vacc-11-enoyl-[acyl-carrier protein] => H2O + trans-3-cis-11-vacceoyl-[acyl-carrier protein]  (cytosol)
   Genes: QQR11105_1 or QQR12978_1

27. enoyl-[acyl-carrier-protein] reductase (NADH) (n-C18:1) (rxn08398_c0), EC 1.3.1.9
   H+ + NADH + trans-3-cis-11-vacceoyl-[acyl-carrier protein] <=> NAD + Octadecenoyl-ACP  (cytosol)
   Genes: QQR12980_1